1496.2554.PATRIC.KEGGprot.bhi (csbl/cdifficile_diet_interactions): Methane metabolism
Organism: an organism or community that the file does not name
14 reactions and 28 genes.
The model file names no subsystems; reactions are grouped by the subsystem or pathway that their identifiers have in BiGG, VMH, KEGG or MetaCyc, so a group may be only a fragment of its pathway.
The model names genes by KEGG entries, such as ast:Asulf_00165. These are probably homologs, not this organism's own genes.

- D-arabino-6-Phospho-hex-3-ulose <-> D-fructose-6-phosphate in the cytosol. D-Arabino-Hex-3-Ulose-6-Phosphate Isomerase (EC 5.3.1.27), encoded by ast:Asulf_00165 or mfv:Mfer_1158.
- ATP + D-fructose-6-phosphate <-> ADP + H+ + D-fructose-1,6-bisphosphate in the cytosol. Phosphofructokinase (EC 2.7.1.11), encoded by cdf:CD630_33950 or pdc:CDIF630_03359 or cdf:CD630_31100.
- Glycerone-phosphate + Glyceraldehyde3-phosphate <-> D-fructose-1,6-bisphosphate in the cytosol. Fructose-Bisphosphate Aldolase, Putative (EC 4.1.2.13), encoded by cdc:CD196_0388 or cdc:CD196_2932.
- H2O + D-fructose-1,6-bisphosphate <-> Phosphate + D-fructose-6-phosphate in the cytosol. Fructose-1,6-Bisphosphatase, Putative / D-Fructose-1,6-Bisphosphate 1-Phosphohydrolase, Putative / Fbpase, Putative (EC 3.1.3.11), encoded by cdf:CD630_11910.
- CoM-S-S-CoB + Dihydromethanophenazine <-> HTP + Methanophenazine + CoM in the cytosol. Coenzyme B:coenzyme M:methanophenazine oxidoreductase (EC 1.8.98.1), encoded by mhaz:BHR79_08975.
- (CH3)2NH + CoM <-> Methanamine + Methyl CoM in the cytosol. dimethylamine:5-hydroxybenzimidazolylcobamide Co-methyltransferase (EC 2.1.1.249), encoded by psor:RSJ16_09065.
- L-Glutamate + Methanamine <-> N-Methyl-L-glutamate + NH3 in the cytosol. Methylamine:L-glutamate N-methyltransferase (EC 2.1.1.21), encoded by pdc:CDIF630_00947.
- CO2 + 3 H+ + Reducedferredoxin <-> CO + H2O + Oxidizedferredoxin in the cytosol. carbon-monoxide,water:ferredoxin oxidoreductase (EC 1.2.7.4), encoded by cdc:CD196_0661 or dhy:DESAM_22496 or tfr:BR63_06570 or cdf:CD630_01740 or cdf:CD630_01750.
- 5-Methyl-H4MPT + CoA + CO -> Acetyl-CoA + H+ + H4MPT in the cytosol. Carbon Monoxide Dehydrogenase/Acetyl-Coa Synthase (Codh/Acs) (EC 1.2.7.4, 1.2.99.2, 2.1.1.-), encoded by cdf:CD630_07250 or cdf:CD630_07260.
- H4MPT + L-Serine <-> 5,10-Methylenetetrahydromethanopterin + H2O + Glycine in the cytosol. 5,10-methylenetetrahydromethanopterin:glycine hydroxymethyltransferase (EC 2.1.2.-, 2.1.2.1), encoded by cdf:CD630_28340 or cdf:CD630_27260.
- Formylmethanofuran + H2O <-> Methanofuran + Formate in the cytosol. rxn07849 (EC 1.2.99.5), encoded by dfl:DFE_1350 or pdc:CDIF630_00293 or dth:DICTH_1969.
- NADP + Formate -> NADPH + CO2 in the cytosol. Formate dehydrogenase (NADP+) (EC 1.17.1.10, 1.2.1.43), encoded by psel:GM415_12865 or chy:CHY_0733.
- 10-[(2S,3S,4R)-5-{[(1S)-1-carboxylatoethyl phosphonato]oxy}-2,3,4-trihydroxypentyl]-8-hydroxy- 2,4-dioxo-2H,3H,4H,10H-pyrimido[4,5-b]quinolin-3-ide + L-Glutamate + GTP -> Coenzyme F420-1 + Phosphate + GDP + H+ in the cytosol. L-glutamate:coenzyme F420-0 ligase (GDP-forming) (EC 6.3.2.31), encoded by kbs:EPA93_18905 or mst:Msp_1402 or rxy:Rxyl_0973.
- Coenzyme F420-1 + L-Glutamate + GTP -> Coenzyme F420 + Phosphate + GDP + H+ in the cytosol. L-glutamate:coenzyme F420-1 ligase (GDP-forming) (EC 6.3.2.34), encoded by kbs:EPA93_18905 or mst:Msp_1402 or rxy:Rxyl_0973.

Genes: ast:Asulf_00165, mfv:Mfer_1158, mhaz:BHR79_08975, psor:RSJ16_09065, psel:GM415_12865, chy:CHY_0733, cdc:CD196_0661, dhy:DESAM_22496, tfr:BR63_06570, cdf:CD630_01740, cdf:CD630_01750, cdf:CD630_28340, cdf:CD630_27260, dfl:DFE_1350, pdc:CDIF630_00293, dth:DICTH_1969, cdc:CD196_0388, cdc:CD196_2932, pdc:CDIF630_00947, cdf:CD630_33950, pdc:CDIF630_03359, cdf:CD630_31100, kbs:EPA93_18905, mst:Msp_1402, rxy:Rxyl_0973, cdf:CD630_11910, cdf:CD630_07250, cdf:CD630_07260